Glutamate metabolism in an organism or community that the file does not name
Subsystem of SRR9206027.asm1 (Gibbons-Lab/2021_microbiome_course_data), a genome-scale metabolic model of an organism or community that the file does not name. It holds 9 reactions and 16 genes.
The model file names no subsystems; reactions are grouped by the subsystem or pathway that their identifiers have in BiGG, VMH, KEGG or MetaCyc, so a group may be only a fragment of its pathway.

1. Glutaminase, EC 1.4.1.13, 1.4.7.1, 3.5.1.2, 3.5.1.38, 4.3.3.6, 6.3.4.2, 6.3.5.2, 6.3.5.4, 6.3.5.5
   L-Glutamine + H2O -> L-Glutamate + Ammonium  (periplasm)
   Genes: k141_161_41 or k141_19_84

2. UDP N acetylglucosamine diphosphorylase, EC 2.7.7.23
   N-Acetyl-D-glucosamine 1-phosphate + H+ + UTP <-> Diphosphate + UDP-N-acetyl-D-galactosamine  (cytosol)

3. Glutamine synthetase, EC 6.3.1.2
   ATP + L-Glutamate + Ammonium -> ADP + L-Glutamine + H+ + Phosphate  (cytosol)
   Genes: k141_46_109

4. Glutaminase, EC 1.4.1.13, 1.4.7.1, 3.5.1.2, 3.5.1.38, 4.3.3.6, 6.3.4.2, 6.3.5.2, 6.3.5.4, 6.3.5.5
   L-Glutamine + H2O -> L-Glutamate + Ammonium  (cytosol)
   Genes: k141_161_34 or k141_161_7 or k141_161_8 or k141_19_84 or k141_21_40 or k141_21_51 or k141_46_92 or k141_96_139

5. Glutamate Decarboxylase, EC 4.1.1.15
   L-Glutamate + H+ -> 4-Aminobutanoate + CO2  (cytosol)
   Genes: k141_120_87 or k141_96_138

6. Glutamate dehydrogenase  NAD, EC 1.4.1.2, 1.4.1.3, 1.4.1.4
   L-Glutamate + H2O + NAD+ <-> 2-Oxoglutarate + H+ + NADH + Ammonium  (cytosol)
   Genes: k141_25_190

7. Glutamate dehydrogenase (NADP), EC 1.4.1.13, 1.4.1.3, 1.4.1.4
   L-Glutamate + H2O + NADP+ <-> 2-Oxoglutarate + H+ + NADPH + Ammonium  (cytosol)
   Genes: k141_25_190 or (k141_161_11 and k141_21_40)

8. Glutamate synthase  NADH2, EC 1.4.1.14
   2-Oxoglutarate + L-Glutamine + H+ + NADH -> 2 L-Glutamate + NAD+  (cytosol)
   Genes: k141_161_11 or k141_21_40 or k141_37_45 or (k141_161_11 and k141_161_12)

9. Glutamate synthase (NADPH), EC 1.4.1.13
   2-Oxoglutarate + L-Glutamine + H+ + NADPH -> 2 L-Glutamate + NADP+  (cytosol)
   Genes: k141_161_11 or k141_21_40 or k141_37_45 or (k141_161_11 and k141_161_12) or (k141_161_11 and k141_21_40)

Genes: k141_46_109, k141_120_87, k141_96_138, k141_25_190, k141_161_11, k141_21_40, k141_161_34, k141_161_7, k141_161_8, k141_19_84, k141_21_51, k141_46_92, k141_96_139, k141_161_41, k141_37_45, k141_161_12